Glyoxylate and dicarboxylate metabolism in Aeromonas veronii AER39
Subsystem of AGORA2 Aeromonas veronii AER39, a genome-scale metabolic model of Aeromonas veronii AER39, version 2.01. It holds 8 reactions and 18 genes.

- 2-Hydroxy-3-oxoadipate + CO2 <=> 2-Oxoglutarate + glyoxylate + H+ in the cytosol. 2-Hydroxy-3-oxoadipate glyoxylate-lyase (carboxylating), encoded by HMPREF1167_RS07290 or WP_005335932.1.
- glyoxylate + H2O + NAD+ => 2 H+ + NADH + oxalate(2-) in the cytosol. Glyoxylate Oxidase, encoded by HMPREF1167_RS16755 or HMPREF1167_RS11855. MetaNetX MNXR100304.
- CoA + glyoxylate + NADP+ <=> NADPH + oxalyl-CoA in the cytosol. Glyoxylate:NADP+ oxidoreductase (CoA-oxalylating), encoded by WP_005334806.1 or WP_005334818.1 or fdh3B [WP_005334799.1].
- CoA + H+ + L-malate <=> Acetyl-CoA + glyoxylate + H2O in the cytosol. Glyoxylate synthase, reversible (EC 2.3.3.9), encoded by 1073382.3.511_44.peg. MetaNetX MNXR3388.
- glyoxylate + H+ + NADH => glycolate + NAD+ in the cytosol. Glycolate dehydrogenase (NAD) (EC 1.1.1.26), encoded by WP_005335105.1. MetaNetX MNXR2759.
- Formate + NAD+ => CO2 + NADH in the cytosol. Formate Dehydrogenase (EC 1.2.1.2), encoded by HMPREF1167_RS02080 or (HMPREF1167_RS04195 or HMPREF1167_RS02085 or HMPREF1167_RS00570). Rhea 15988; KEGG R00519; MetaNetX MNXR99475.
- ATP + D-glycerate => D-Glycerate 2-phosphate + ADP + H+ in the cytosol. Glycerate Kinase (EC 2.7.1.165, 2.7.1.31), encoded by WP_005338484.1 or HMPREF1167_RS13690 or HMPREF1167_RS01255 or WP_005333593.1. KEGG R08572; MetaNetX MNXR100329.
- 2-phosphonatoglycolate(3-) + H2O => glycolate + phosphate in the cytosol. Phosphoglycolate Phosphatase (EC 3.1.3.18), encoded by HMPREF1167_RS04695. MetaNetX MNXR4193.